# Fructose and mannose metabolism - Chlamydia pneumoniae LPCoLN
KEGG pathway clp00051
Organism: Chlamydia pneumoniae LPCoLN (Prokaryotes > Bacteria > Chlamydiota > Chlamydia)
Genes are placed on KEGG's reference pathway by orthology. The organism may not use every step.
Only part of this genome's gene assignments is listed here.
Class: Metabolism > Carbohydrate metabolism

Reactions
D-Mannose 6-phosphate <=> D-Mannose 1-phosphate (R01818, EC 5.4.2.8). Catalysed by phosphomannomutase: CPK_ORF00559.
D-Fructose 6-phosphate => D-Fructose 1,6-bisphosphate. ATP + D-Fructose 6-phosphate <=> ADP + D-Fructose 1,6-bisphosphate (R00756, EC 2.7.1.11). Catalysed by 6-phosphofructokinase 1: CPK_ORF00713.
D-Fructose 6-phosphate <=> D-Fructose 1,6-bisphosphate. Diphosphate + D-Fructose 6-phosphate <=> Orthophosphate + D-Fructose 1,6-bisphosphate (R00764, EC 2.7.1.90). Catalysed by diphosphate-dependent phosphofructokinase: CPK_ORF00675.
D-Fructose 1,6-bisphosphate <=> D-Glyceraldehyde 3-phosphate. D-Fructose 1,6-bisphosphate <=> Glycerone phosphate + D-Glyceraldehyde 3-phosphate (R01068, EC 4.1.2.13). Catalysed by fructose-bisphosphate aldolase, class I: fbaB (CPK_ORF00790).
D-Glyceraldehyde 3-phosphate <=> Glycerone phosphate (R01015, EC 5.3.1.1). Catalysed by triosephosphate isomerase (TIM): tpiA (CPK_ORF00488).
D-Fructose 1-phosphate <=> Glycerone phosphate + D-Glyceraldehyde (R02568, EC 4.1.2.13). Catalysed by fructose-bisphosphate aldolase, class I: fbaB.
